Cardiolipin Biosynthesis CL(i-13:0/16:0/16:0/i-17:0) (SMP0315336)

Organism: Mus musculus
Category: Metabolite Pathway / Metabolic

Description
Cardiolipin (CL) is an important component of the inner mitochondrial membrane where it constitutes about 20% of the total lipid composition. It is essential for the optimal function of numerous enzymes that are involved in mitochondrial energy metabolism (Wikipedia). Cardiolipin biosynthesis occurs mainly in the mitochondria, but there also exists an alternative synthesis route for CDP-diacylglycerol that takes place in the endoplasmic reticulum. This second route may supplement this pathway. All membrane-localized enzymes are coloured dark green in the image. First, dihydroxyacetone phosphate (or glycerone phosphate) from glycolysis is used by the cytosolic enzyme glycerol-3-phosphate dehydrogenase [NAD(+)] to synthesize sn-glycerol 3-phosphate. Second, the mitochondrial outer membrane enzyme glycerol-3-phosphate acyltransferase esterifies an acyl-group to the sn-1 position of sn-glycerol 3-phosphate to form 1-acyl-sn-glycerol 3-phosphate (lysophosphatidic acid or LPA). Third, the enzyme 1-acyl-sn-glycerol-3-phosphate acyltransferase converts LPA into phosphatidic acid (PA or 1,2-diacyl-sn-glycerol 3-phosphate) by esterifying an acyl-group to the sn-2 position of the glycerol backbone. PA is then transferred to the inner mitochondrial membrane to continue cardiolipin synthesis. Fourth, magnesium-dependent phosphatidate cytidylyltransferase catalyzes the conversion of PA into CDP-diacylglycerol. Fifth, CDP-diacylglycerol--glycerol-3-phosphate 3-phosphatidyltransferase synthesizes phosphatidylglycerophosphate (PGP). Sixth, phosphatidylglycerophosphatase and protein-tyrosine phosphatase dephosphorylates PGP to form phosphatidylglycerol (PG). Last, cardiolipin synthase catalyzes the synthesis of cardiolipin by transferring a phosphatidyl group from a second CDP-diacylglycerol to PG. It requires a divalent metal cation cofactor.

Proteins
Glycerol-3-phosphate dehydrogenase [NAD(+)], cytoplasmic (Gpd1, P13707); Glycerol-3-phosphate dehydrogenase [NAD(+)], cytoplasmic (Gpd1, Q5DTS5); 1-Acyl-sn-glycerol-3-phosphate acyltransferase epsilon (Agpat5, Q9D1E8); 1-acyl-sn-glycerol-3-phosphate acyltransferase epsilon (Agpat5, Q8CGN6); Phosphatidate cytidylyltransferase 2 (Cds2, Q99L43); Phosphatidate cytidylyltransferase 2 (Cds2, Q6NSU1); CDP-diacylglycerol--glycerol-3-phosphate 3-phosphatidyltransferase, mitochondrial (Pgs1, Q8BHF7); CDP-diacylglycerol--glycerol-3-phosphate 3-phosphatidyltransferase, mitochondrial (Pgs1, Q8R4R7); Phosphatidylglycerophosphatase and protein-tyrosine phosphatase 1 (Ptpmt1, Q66GT5); Phosphatidylglycerophosphatase and protein-tyrosine phosphatase 1 (Ptpmt1, Q9D622); Glycerol-3-phosphate acyltransferase; Cardiolipin synthase

Genes in the diagram
Gpam, Crls1

Metabolites
Coenzyme A; Cytidine monophosphate; Cytidine triphosphate; Dihydroxyacetone phosphate; Glycerol 3-phosphate; Hydrogen Ion; Isotridecanoyl-CoA; LysoPA(i-13:0/0:0); NAD; NADH; PG(16:0/16:0); Phosphate; Pyrophosphate; Water

Reactions among these elements
1. Dihydroxyacetone phosphate + NADH => Glycerol 3-phosphate + NAD; enzyme: Glycerol-3-phosphate dehydrogenase [NAD(+)], cytoplasmic (Gpd1)
2. Isotridecanoyl-CoA + Glycerol 3-phosphate => Coenzyme A + LysoPA(i-13:0/0:0); enzyme: Glycerol-3-phosphate acyltransferase

References
PMID 3027100, PMID 3755721, PMID 3015943, PMID 1721057, PMID 16682971, PMID 16141072